Phosphatidylglycerolbiosynthesis in an organism or community that the file does not name
Subsystem of PlantCoreMetabolism v2.0.0 (sshameer/DielLeafModeling), a genome-scale metabolic model of an organism or community that the file does not name. It holds 6 reactions.

1. CDPDIGLYSYN-RXN:phosphatidate cytidylyltransferase (CDPDIGLYSYN_RXN_p), EC 2.7.7.41
   0.21 CTP + 0.34 H+ + 0.79 CTP + L-PHOSPHATIDATE -> CDPDIACYLGLYCEROL + 0.45 bPPI + 0.55 PPi  (plastid)

2. PHOSPHAGLYPSYN-RXN:Phosphatidylglycerol phosphate synthase (PHOSPHAGLYPSYN_RXN_p), EC 2.7.8.5
   CDPDIACYLGLYCEROL + GLYCEROL-3P -> 0.97 H+ + 0.97 L-1-PHOSPHATIDYL-GLYCEROL-P + CMP + 0.03 L-1-PHOSPHATIDYL-GLYCEROL-P  (plastid)

3. PGPPHOSPHA-RXN:Phosphatidylglycerophosphate phosphatase (PGPPHOSPHA_RXN_p), EC 3.1.3.27
   H2O + 0.03 L-1-PHOSPHATIDYL-GLYCEROL-P + 0.97 L-1-PHOSPHATIDYL-GLYCEROL-P -> Pi + 0.03 H+ + L-1-PHOSPHATIDYL-GLYCEROL  (plastid)

4. CDPDIGLYSYN-RXN:phosphatidate cytidylyltransferase (CDPDIGLYSYN_RXN_m), EC 2.7.7.41
   0.79 CTP + 0.34 H+ + 0.21 CTP + L-PHOSPHATIDATE -> CDPDIACYLGLYCEROL + 0.45 PPI + 0.55 PPi  (mitochondrion)

5. PHOSPHAGLYPSYN-RXN:Phosphatidylglycerol phosphate synthase (PHOSPHAGLYPSYN_RXN_m), EC 2.7.8.5
   CDPDIACYLGLYCEROL + GLYCEROL-3P -> 0.97 H+ + 0.97 L-1-PHOSPHATIDYL-GLYCEROL-P + CMP + 0.03 L-1-PHOSPHATIDYL-GLYCEROL-P  (mitochondrion)

6. PGPPHOSPHA-RXN:Phosphatidylglycerophosphate phosphatase (PGPPHOSPHA_RXN_m), EC 3.1.3.27
   0.97 L-1-PHOSPHATIDYL-GLYCEROL-P + H2O + 0.03 L-1-PHOSPHATIDYL-GLYCEROL-P -> 0.03 H+ + L-1-PHOSPHATIDYL-GLYCEROL + Pi  (mitochondrion)